Cardiolipin Biosynthesis CL(a-13:0/a-25:0/a-25:0/a-21:0)[rac] (SMP0371421)

Organism: Homo sapiens
Category: Metabolite Pathway / Metabolic

Summary
Cardiolipin (CL) is an important component of the inner mitochondrial membrane where it constitutes about 20% of the total lipid composition. It is essential for the optimal function of numerous enzymes that are involved in mitochondrial energy metabolism (Wikipedia). Cardiolipin biosynthesis occurs mainly in the mitochondria, but there also exists an alternative synthesis route for CDP-diacylglycerol that takes place in the endoplasmic reticulum. This second route may supplement this pathway. All membrane-localized enzymes are coloured dark green in the image. First, dihydroxyacetone phosphate (or glycerone phosphate) from glycolysis is used by the cytosolic enzyme glycerol-3-phosphate dehydrogenase [NAD(+)] to synthesize sn-glycerol 3-phosphate. Second, the mitochondrial outer membrane enzyme glycerol-3-phosphate acyltransferase esterifies an acyl-group to the sn-1 position of sn-glycerol 3-phosphate to form 1-acyl-sn-glycerol 3-phosphate (lysophosphatidic acid or LPA). Third, the enzyme 1-acyl-sn-glycerol-3-phosphate acyltransferase converts LPA into phosphatidic acid (PA or 1,2-diacyl-sn-glycerol 3-phosphate) by esterifying an acyl-group to the sn-2 position of the glycerol backbone. PA is then transferred to the inner mitochondrial membrane to continue cardiolipin synthesis. Fourth, magnesium-dependent phosphatidate cytidylyltransferase catalyzes the conversion of PA into CDP-diacylglycerol. Fifth, CDP-diacylglycerol--glycerol-3-phosphate 3-phosphatidyltransferase synthesizes phosphatidylglycerophosphate (PGP). Sixth, phosphatidylglycerophosphatase and protein-tyrosine phosphatase dephosphorylates PGP to form phosphatidylglycerol (PG). Last, cardiolipin synthase catalyzes the synthesis of cardiolipin by transferring a phosphatidyl group from a second CDP-diacylglycerol to PG. It requires a divalent metal cation cofactor.

Proteins
Glycerol-3-phosphate dehydrogenase [NAD(+)], cytoplasmic (GPD1, P21695); 1-Acyl-sn-glycerol-3-phosphate acyltransferase epsilon (AGPAT5, Q9NUQ2); Phosphatidate cytidylyltransferase 2 (CDS2, O95674); CDP-diacylglycerol--glycerol-3-phosphate 3-phosphatidyltransferase, mitochondrial (PGS1, Q32NB8); Phosphatidylglycerophosphatase and protein-tyrosine phosphatase 1 (PTPMT1, Q8WUK0); Cardiolipin synthase (CRLS1, Q9UJA2); Glycerol-3-phosphate acyltransferase

Genes in the diagram
GPAM

Metabolites
Anteisopentacosanoyl-CoA; Anteisotridecanoyl-CoA; CDP-DG(a-13:0/a-25:0); CDP-DG(a-25:0/a-21:0); Coenzyme A; Cytidine monophosphate; Cytidine triphosphate; Dihydroxyacetone phosphate; Glycerol 3-phosphate; Hydrogen Ion; LysoPA(a-13:0/0:0); NAD; NADH; PA(a-13:0/a-25:0); PG(16:0/16:0); PGP(a-13:0/a-25:0); Phosphate; Pyrophosphate; Water

Reactions among these elements
1. Dihydroxyacetone phosphate + NADH => Glycerol 3-phosphate + NAD; enzyme: Glycerol-3-phosphate dehydrogenase [NAD(+)], cytoplasmic (GPD1)
2. Anteisotridecanoyl-CoA + Glycerol 3-phosphate => Coenzyme A + LysoPA(a-13:0/0:0); enzyme: Glycerol-3-phosphate acyltransferase (GPAM)
3. LysoPA(a-13:0/0:0) + Anteisopentacosanoyl-CoA => PA(a-13:0/a-25:0) + Coenzyme A; enzyme: 1-Acyl-sn-glycerol-3-phosphate acyltransferase epsilon (AGPAT5)
4. Cytidine triphosphate + PA(a-13:0/a-25:0) => Pyrophosphate + CDP-DG(a-13:0/a-25:0); enzyme: Phosphatidate cytidylyltransferase 2 (CDS2)
5. CDP-DG(a-13:0/a-25:0) + Glycerol 3-phosphate => PGP(a-13:0/a-25:0) + Cytidine monophosphate; enzyme: CDP-diacylglycerol--glycerol-3-phosphate 3-phosphatidyltransferase, mitochondrial (PGS1)

References
PMID 16678169, PMID 21173190, PMID 22409430, PMID 16460752, PMID 24549054, PMID 7772607, PMID 14702039, PMID 17974005